# Chloroalkane and chloroalkene degradation - Bordetella parapertussis Bpp5
KEGG pathway bpar00625
Organism: Bordetella parapertussis Bpp5 (Prokaryotes > Bacteria > Betaproteobacteria > Bordetella)
Projected from a reference pathway through KEGG orthologs, so not all of it need apply to this organism.
Only part of this genome's gene assignments is listed here.
Class: Metabolism > Xenobiotics biodegradation and metabolism

Reactions:
Chloroacetaldehyde => Chloroacetic acid. Chloroacetaldehyde + NAD+ + H2O <=> Chloroacetic acid + NADH + H+ (R05286, EC 1.2.1.3). Catalysed by aldehyde dehydrogenase (NAD+): BN117_4512.
Chloroacetic acid => Glycolate. Chloroacetic acid + H2O <=> Glycolate + Hydrochloric acid (R05287, EC 3.8.1.2). Catalysed by 2-haloacid dehalogenase: BN117_4277.
trans-3-Chloro-2-propene-1-ol => trans-3-Chloroallyl aldehyde. trans-3-Chloro-2-propene-1-ol + NAD+ <=> trans-3-Chloroallyl aldehyde + NADH + H+ (R05233, EC 1.1.1.1). Catalysed by S-(hydroxymethyl)glutathione dehydrogenase / alcohol dehydrogenase: adhI (BN117_4384).
trans-3-Chloroallyl aldehyde => trans-3-Chloroacrylic acid. trans-3-Chloroallyl aldehyde + H2O <=> trans-3-Chloroacrylic acid + 2 H+ (R05237, EC 1.2.1.3). Catalysed by aldehyde dehydrogenase (NAD+): BN117_4512.
cis-3-Chloro-2-propene-1-ol => cis-3-Chloroallyl aldehyde. cis-3-Chloro-2-propene-1-ol + NAD+ <=> cis-3-Chloroallyl aldehyde + NADH + H+ (R05234, EC 1.1.1.1). Catalysed by S-(hydroxymethyl)glutathione dehydrogenase / alcohol dehydrogenase: adhI.
cis-3-Chloroallyl aldehyde => cis-3-Chloroacrylic acid. cis-3-Chloroallyl aldehyde + H2O <=> cis-3-Chloroacrylic acid + 2 H+ (R05238, EC 1.2.1.3). Catalysed by aldehyde dehydrogenase (NAD+): BN117_4512.
